Cardiolipin Biosynthesis CL(i-14:0/i-16:0/a-21:0/i-12:0)[rac] (SMP0447526)

Organism: Homo sapiens
Category: Metabolite Pathway / Metabolic

Description:
Cardiolipin (CL) is an important component of the inner mitochondrial membrane where it constitutes about 20% of the total lipid composition. It is essential for the optimal function of numerous enzymes that are involved in mitochondrial energy metabolism (Wikipedia). Cardiolipin biosynthesis occurs mainly in the mitochondria, but there also exists an alternative synthesis route for CDP-diacylglycerol that takes place in the endoplasmic reticulum. This second route may supplement this pathway. All membrane-localized enzymes are coloured dark green in the image. First, dihydroxyacetone phosphate (or glycerone phosphate) from glycolysis is used by the cytosolic enzyme glycerol-3-phosphate dehydrogenase [NAD(+)] to synthesize sn-glycerol 3-phosphate. Second, the mitochondrial outer membrane enzyme glycerol-3-phosphate acyltransferase esterifies an acyl-group to the sn-1 position of sn-glycerol 3-phosphate to form 1-acyl-sn-glycerol 3-phosphate (lysophosphatidic acid or LPA). Third, the enzyme 1-acyl-sn-glycerol-3-phosphate acyltransferase converts LPA into phosphatidic acid (PA or 1,2-diacyl-sn-glycerol 3-phosphate) by esterifying an acyl-group to the sn-2 position of the glycerol backbone. PA is then transferred to the inner mitochondrial membrane to continue cardiolipin synthesis. Fourth, magnesium-dependent phosphatidate cytidylyltransferase catalyzes the conversion of PA into CDP-diacylglycerol. Fifth, CDP-diacylglycerol--glycerol-3-phosphate 3-phosphatidyltransferase synthesizes phosphatidylglycerophosphate (PGP). Sixth, phosphatidylglycerophosphatase and protein-tyrosine phosphatase dephosphorylates PGP to form phosphatidylglycerol (PG). Last, cardiolipin synthase catalyzes the synthesis of cardiolipin by transferring a phosphatidyl group from a second CDP-diacylglycerol to PG. It requires a divalent metal cation cofactor.

References:
PMID 16678169, PMID 21173190, PMID 22409430, PMID 16460752, PMID 24549054, PMID 7772607, PMID 14702039, PMID 17974005